One subsystem of mitoMAP (repaired Mouse-GEM GPR patch) (james-os/Metabolic-pipeline), a genome-scale metabolic model of Mus musculus: 4 reactions and 8 genes.

1. HISD L-Histidine --> Urocanate + Ammonia
   L-Histidine → Ammonia + Urocanate  (cytosol)
   Genes: Hal or ENSG00000084110

2. URCN Urocanate + H2O --> 4-Imidazolone-5-propanoate, EC 4.2.1.49
   H2O + Urocanate → 4-Imidazolone-5-propanoate  (cytosol)
   Genes: Uroc1 or ENSG00000159650

3. IZPN 4-Imidazolone-5-propanoate + H2O --> N-Formimino-L-glutamate, EC 3.5.2, 3.5.2.7
   4-Imidazolone-5-propanoate + H2O → N-Formimino-L-glutamate + H  (cytosol)
   Genes: Amdhd1 or ENSG00000139344

4. GluForTx 5-Formiminotetrahydrofolate + L-Glutamate --> Tetrahydrofolate + N-Formimino-L-glutamate, EC 2.1.2.5, 4.3.1.4
   N-Formimino-L-glutamate + H + Tetrahydrofolate ⇌ 5-Formiminotetrahydrofolate + L-Glutamate  (cytosol)
   Genes: Ftcd or ENSG00000160282

Genes: Hal, ENSG00000084110, Uroc1, ENSG00000159650, Amdhd1, ENSG00000139344, Ftcd, ENSG00000160282

Subsystem: Histidine degradation